# Cardiolipin Biosynthesis CL(13:0/a-15:0/a-15:0/i-16:0) (SMP0623880)

Organism: Rattus norvegicus
Category: Metabolite Pathway / Metabolic
Propagated by homology from SMP0196588

## Summary
Cardiolipin (CL) is an important component of the inner mitochondrial membrane where it constitutes about 20% of the total lipid composition. It is essential for the optimal function of numerous enzymes that are involved in mitochondrial energy metabolism (Wikipedia). Cardiolipin biosynthesis occurs mainly in the mitochondria, but there also exists an alternative synthesis route for CDP-diacylglycerol that takes place in the endoplasmic reticulum. This second route may supplement this pathway. All membrane-localized enzymes are coloured dark green in the image. First, dihydroxyacetone phosphate (or glycerone phosphate) from glycolysis is used by the cytosolic enzyme glycerol-3-phosphate dehydrogenase [NAD(+)] to synthesize sn-glycerol 3-phosphate. Second, the mitochondrial outer membrane enzyme glycerol-3-phosphate acyltransferase esterifies an acyl-group to the sn-1 position of sn-glycerol 3-phosphate to form 1-acyl-sn-glycerol 3-phosphate (lysophosphatidic acid or LPA). Third, the enzyme 1-acyl-sn-glycerol-3-phosphate acyltransferase converts LPA into phosphatidic acid (PA or 1,2-diacyl-sn-glycerol 3-phosphate) by esterifying an acyl-group to the sn-2 position of the glycerol backbone. PA is then transferred to the inner mitochondrial membrane to continue cardiolipin synthesis. Fourth, magnesium-dependent phosphatidate cytidylyltransferase catalyzes the conversion of PA into CDP-diacylglycerol. Fifth, CDP-diacylglycerol--glycerol-3-phosphate 3-phosphatidyltransferase synthesizes phosphatidylglycerophosphate (PGP). Sixth, phosphatidylglycerophosphatase and protein-tyrosine phosphatase dephosphorylates PGP to form phosphatidylglycerol (PG). Last, cardiolipin synthase catalyzes the synthesis of cardiolipin by transferring a phosphatidyl group from a second CDP-diacylglycerol to PG. It requires a divalent metal cation cofactor.

## References
PMID 15057822, PMID 22673903, PMID 15489334, PMID 15632090